Transport, Outer Membrane Porin in Escherichia coli (genome 562.46728) (part 2 of 2)
Subsystem of BiGGr 562_46728, a genome-scale metabolic model of Escherichia coli (genome 562.46728). It holds 268 reactions and 9 genes.
The model file names no subsystems; reactions are grouped by the subsystem or pathway that their identifiers have in BiGG, VMH, KEGG or MetaCyc, so a group may be only a fragment of its pathway.

135. N-Acetyl-D-glucosamine transport via diffusion (extracellular to periplasm)
   N-acetyl-D-glucosamine [extracellular space] <=> N-acetyl-D-glucosamine [periplasm]
   Genes: OHIPCCOO_04359 or OHIPCCOO_03571 or OHIPCCOO_02811 or OHIPCCOO_01613

136. L-methionine transport via diffusion (extracellular to periplasm)
   L-methionine [extracellular space] <=> L-methionine [periplasm]
   Genes: OHIPCCOO_04359 or OHIPCCOO_03571 or OHIPCCOO_02811 or OHIPCCOO_01613

137. mannitol transport via diffusion (extracellular to periplasm)
   D-mannitol [extracellular space] <=> D-mannitol [periplasm]
   Genes: OHIPCCOO_02811 or OHIPCCOO_01613 or OHIPCCOO_04359 or OHIPCCOO_03571

138. glucose 6-phosphate transport via diffusion (extracellular to periplasm)
   D-glucopyranose 6-phosphate(2-) [extracellular space] <=> D-glucopyranose 6-phosphate(2-) [periplasm]
   Genes: OHIPCCOO_04359 or OHIPCCOO_03571 or OHIPCCOO_02811 or OHIPCCOO_01613

139. sodium transport via diffusion (extracellular to periplasm)
   sodium(1+) [extracellular space] <=> sodium(1+) [periplasm]
   Genes: OHIPCCOO_04359 or OHIPCCOO_03571 or OHIPCCOO_02811 or OHIPCCOO_01613

140. molybdate transport via diffusion (extracellular to periplasm)
   molybdate [extracellular space] <=> molybdate [periplasm]
   Genes: OHIPCCOO_04359 or OHIPCCOO_03571 or OHIPCCOO_02811 or OHIPCCOO_01613

141. nickel transport via diffusion (extracellular to periplasm)
   nickel(2+) [extracellular space] <=> nickel(2+) [periplasm]
   Genes: OHIPCCOO_04359 or OHIPCCOO_03571 or OHIPCCOO_02811 or OHIPCCOO_01613

142. Nicotinic acid transport via diffusion (extracellular to periplasm)
   nicotinate [extracellular space] <=> nicotinate [periplasm]
   Genes: OHIPCCOO_04359 or OHIPCCOO_03571 or OHIPCCOO_02811 or OHIPCCOO_01613

143. ammonia transport via diffusion (extracellular to periplasm)
   ammonium [extracellular space] <=> ammonium [periplasm]
   Genes: OHIPCCOO_02811 or OHIPCCOO_01613 or OHIPCCOO_04359 or OHIPCCOO_03571

144. hydrogen peroxide transport via diffusion (external)
   hydrogen peroxide [extracellular space] <=> hydrogen peroxide [periplasm]
   Genes: OHIPCCOO_04359 or OHIPCCOO_03571 or OHIPCCOO_02811 or OHIPCCOO_01613

145. adenine transport via diffusion (extracellular to periplasm)
   adenine [extracellular space] <=> adenine [periplasm]
   Genes: OHIPCCOO_04359 or OHIPCCOO_03571 or OHIPCCOO_02811 or OHIPCCOO_01613

146. arsenite transport via diffusion (extracellular to periplasm)
   arsenite(3-) [extracellular space] <=> arsenite(3-) [periplasm]
   Genes: OHIPCCOO_04359 or OHIPCCOO_03571 or OHIPCCOO_02811 or OHIPCCOO_01613

147. agmatine transport via diffusion (extracellular to periplasm)
   agmatinium(2+) [extracellular space] <=> agmatinium(2+) [periplasm]
   Genes: OHIPCCOO_04359 or OHIPCCOO_03571 or OHIPCCOO_02811 or OHIPCCOO_01613

148. L-alanine transport via diffusion (extracellular to periplasm)
   L-alanine [extracellular space] <=> L-alanine [periplasm]
   Genes: OHIPCCOO_04359 or OHIPCCOO_02811 or OHIPCCOO_01613 or OHIPCCOO_03571

149. beta-alanine transport via diffusion (extracellular to periplasm)
   beta-alanine [extracellular space] <=> beta-alanine [periplasm]
   Genes: OHIPCCOO_04359 or OHIPCCOO_03571 or OHIPCCOO_02811 or OHIPCCOO_01613

150. D-Alanine transport via diffusion (extracellular to periplasm)
   D-alanine [extracellular space] <=> D-alanine [periplasm]
   Genes: OHIPCCOO_04359 or OHIPCCOO_03571 or OHIPCCOO_02811 or OHIPCCOO_01613

151. 2-O-alpha-mannosyl-D-glycerate transport via diffusion (extracellular to periplasm)
   2-(alpha-D-mannosyl)-D-glycerate [extracellular space] <=> 2-(alpha-D-mannosyl)-D-glycerate [periplasm]
   Genes: OHIPCCOO_04359 or OHIPCCOO_03571 or OHIPCCOO_02811 or OHIPCCOO_01613

152. AMP transport via diffusion (extracellular to periplasm)
   adenosine 5'-monophosphate(2-) [extracellular space] <=> adenosine 5'-monophosphate(2-) [periplasm]
   Genes: OHIPCCOO_01613 or OHIPCCOO_04359 or OHIPCCOO_03571 or OHIPCCOO_02811

153. D-fructuronate transport via diffusion (extracellular)
   D-fructofuranuronate [extracellular space] <=> D-fructofuranuronate [periplasm]
   Genes: OHIPCCOO_04359 or OHIPCCOO_03571 or OHIPCCOO_02811 or OHIPCCOO_01613

154. L-arabinose transport via diffusion (extracellular to periplasm)
   aldehydo-L-arabinose [extracellular space] <=> aldehydo-L-arabinose [periplasm]
   Genes: OHIPCCOO_04359 or OHIPCCOO_03571 or OHIPCCOO_02811 or OHIPCCOO_01613

155. L-arginine transport via diffusion (extracellular to periplasm)
   L-argininium(1+) [extracellular space] <=> L-argininium(1+) [periplasm]
   Genes: OHIPCCOO_04359 or OHIPCCOO_03571 or OHIPCCOO_02811 or OHIPCCOO_01613

156. L-ascorbate transport via diffusion (extracellular to periplasm)
   L-ascorbic acid [extracellular space] <=> L-ascorbic acid [periplasm]
   Genes: OHIPCCOO_04359 or OHIPCCOO_03571 or OHIPCCOO_02811 or OHIPCCOO_01613

157. D-glycerate transport via diffusion (extracellular to periplasm)
   D-glycerate [extracellular space] <=> D-glycerate [periplasm]
   Genes: OHIPCCOO_04359 or OHIPCCOO_03571 or OHIPCCOO_02811 or OHIPCCOO_01613

158. Butyrate transport via diffusion (extracellular to periplasm)
   butyrate [extracellular space] <=> butyrate [periplasm]
   Genes: OHIPCCOO_04359 or OHIPCCOO_03571 or OHIPCCOO_02811 or OHIPCCOO_01613

159. choline transport via diffusion (extracellular to periplasm)
   choline [extracellular space] <=> choline [periplasm]
   Genes: OHIPCCOO_04359 or OHIPCCOO_03571 or OHIPCCOO_02811 or OHIPCCOO_01613

160. S-methyl-L-methionine transport via diffusion (extracellular to periplasm)
   S-methyl-L-methionine [extracellular space] <=> S-methyl-L-methionine [periplasm]
   Genes: OHIPCCOO_04359 or OHIPCCOO_03571 or OHIPCCOO_02811 or OHIPCCOO_01613

161. iron (III) transport via diffusion (extracellular to periplasm)
   iron(3+) [extracellular space] <=> iron(3+) [periplasm]
   Genes: OHIPCCOO_04359 or OHIPCCOO_03571 or OHIPCCOO_02811 or OHIPCCOO_01613

162. magnesium (Mg+2) transport via diffusion (extracellular to periplasm)
   magnesium(2+) [extracellular space] <=> magnesium(2+) [periplasm]
   Genes: OHIPCCOO_04359 or OHIPCCOO_03571 or OHIPCCOO_02811 or OHIPCCOO_01613

163. zinc (Zn+2) transport via diffusion (extracellular to periplasm)
   zinc(2+) [extracellular space] <=> zinc(2+) [periplasm]
   Genes: OHIPCCOO_04359 or OHIPCCOO_03571 or OHIPCCOO_02811 or OHIPCCOO_01613

164. cadmium (Cd+2) transport via diffusion (extracellular to periplasm)
   cadmium(2+) [extracellular space] <=> cadmium(2+) [periplasm]
   Genes: OHIPCCOO_04359 or OHIPCCOO_03571 or OHIPCCOO_02811 or OHIPCCOO_01613

165. CO2 transport via diffusion (extracellular to periplasm)
   carbon dioxide [extracellular space] <=> carbon dioxide [periplasm]
   Genes: OHIPCCOO_04359 or OHIPCCOO_03571 or OHIPCCOO_02811 or OHIPCCOO_01613

166. L-carnitine transport via diffusion (extracellular to periplasm)
   (R)-carnitine [extracellular space] <=> (R)-carnitine [periplasm]
   Genes: OHIPCCOO_04359 or OHIPCCOO_03571 or OHIPCCOO_02811 or OHIPCCOO_01613

167. cobalt (Co+2) transport via diffusion (extracellular to periplasm)
   cobalt(2+) [extracellular space] <=> cobalt(2+) [periplasm]
   Genes: OHIPCCOO_04359 or OHIPCCOO_03571 or OHIPCCOO_02811 or OHIPCCOO_01613

168. deoxyinosine transport via diffusion (extracellular to periplasm)
   2'-deoxyinosine [extracellular space] <=> 2'-deoxyinosine [periplasm]
   Genes: OHIPCCOO_04359 or OHIPCCOO_03571 or OHIPCCOO_02811 or OHIPCCOO_01613

169. dIMP transport via diffusion (extracellular to periplasm)
   2'-deoxyinosine 5'-phosphate(2-) [extracellular space] <=> 2'-deoxyinosine 5'-phosphate(2-) [periplasm]
   Genes: OHIPCCOO_04359 or OHIPCCOO_03571 or OHIPCCOO_02811 or OHIPCCOO_01613

170. Dimethyl sulfide transport via diffusion (extracellular to periplasm)
   dimethyl sulfide [extracellular space] <=> dimethyl sulfide [periplasm]
   Genes: OHIPCCOO_04359 or OHIPCCOO_03571 or OHIPCCOO_02811 or OHIPCCOO_01613

171. cytosine transport via diffusion (extracellular to periplasm)
   cytosine [extracellular space] <=> cytosine [periplasm]
   Genes: OHIPCCOO_04359 or OHIPCCOO_03571 or OHIPCCOO_02811 or OHIPCCOO_01613

172. Cyanate transport via diffusion (extracellular to periplasm)
   cyanate [extracellular space] <=> cyanate [periplasm]
   Genes: OHIPCCOO_01613 or OHIPCCOO_04359 or OHIPCCOO_03571 or OHIPCCOO_02811

173. mercury (Hg+2) transport via diffusion (extracellular to periplasm)
   mercury(2+) [extracellular space] <=> mercury(2+) [periplasm]
   Genes: OHIPCCOO_04359 or OHIPCCOO_03571 or OHIPCCOO_02811 or OHIPCCOO_01613

174. xanthosine transport via diffusion (extracellular to periplasm)
   xanthosine [extracellular space] <=> xanthosine [periplasm]
   Genes: OHIPCCOO_04359 or OHIPCCOO_03571 or OHIPCCOO_02811 or OHIPCCOO_01613

175. L-cysteine transport via diffusion (extracellular to periplasm)
   L-cysteine zwitterion [extracellular space] <=> L-cysteine zwitterion [periplasm]
   Genes: OHIPCCOO_04359 or OHIPCCOO_03571 or OHIPCCOO_02811 or OHIPCCOO_01613

176. cytidine transport via diffusion (extracellular to periplasm)
   cytidine [extracellular space] <=> cytidine [periplasm]
   Genes: OHIPCCOO_04359 or OHIPCCOO_03571 or OHIPCCOO_02811 or OHIPCCOO_01613

177. Dihydroxyacetone transport via diffusion (extracellular to periplasm)
   dihydroxyacetone [extracellular space] <=> dihydroxyacetone [periplasm]
   Genes: OHIPCCOO_04359 or OHIPCCOO_03571 or OHIPCCOO_02811 or OHIPCCOO_01613

178. ethanol transport via diffusion (extracellular to periplasm)
   ethanol [extracellular space] <=> ethanol [periplasm]
   Genes: OHIPCCOO_04359 or OHIPCCOO_03571 or OHIPCCOO_02811 or OHIPCCOO_01613

179. Decanoate transport via diffusion (extracellular to periplasm)
   decanoate [extracellular space] <=> decanoate [periplasm]
   Genes: OHIPCCOO_04359 or OHIPCCOO_03571 or OHIPCCOO_02811 or OHIPCCOO_01613

180. acetoacetate transport via diffusion (extracellular to periplasm)
   acetoacetate [extracellular space] <=> acetoacetate [periplasm]
   Genes: OHIPCCOO_04359 or OHIPCCOO_03571 or OHIPCCOO_02811 or OHIPCCOO_01613

181. deoxyguanosine transport via diffusion (extracellular to periplasm)
   2'-deoxyguanosine [extracellular space] <=> 2'-deoxyguanosine [periplasm]
   Genes: OHIPCCOO_04359 or OHIPCCOO_03571 or OHIPCCOO_02811 or OHIPCCOO_01613

182. h2s transport via diffusion (extracellular to periplasm)
   hydrogen sulfide [extracellular space] <=> hydrogen sulfide [periplasm]
   Genes: OHIPCCOO_02811 or OHIPCCOO_01613 or OHIPCCOO_04359 or OHIPCCOO_03571

183. tyramine transport via diffusion (extracellular to periplasm)
   tyraminium [extracellular space] <=> tyraminium [periplasm]
   Genes: OHIPCCOO_04359 or OHIPCCOO_03571 or OHIPCCOO_02811 or OHIPCCOO_01613

184. CMP transport via diffusion (extracellular to periplasm)
   cytidine 5'-monophosphate(2-) [extracellular space] <=> cytidine 5'-monophosphate(2-) [periplasm]
   Genes: OHIPCCOO_04359 or OHIPCCOO_03571 or OHIPCCOO_02811 or OHIPCCOO_01613

185. dUMP transport via diffusion (extracellular to periplasm)
   dUMP(2-) [extracellular space] <=> dUMP(2-) [periplasm]
   Genes: OHIPCCOO_04359 or OHIPCCOO_03571 or OHIPCCOO_02811 or OHIPCCOO_01613

186. XMP transport via diffusion (extracellular to periplasm)
   5'-xanthylate(2-) [extracellular space] <=> 5'-xanthylate(2-) [periplasm]
   Genes: OHIPCCOO_04359 or OHIPCCOO_03571 or OHIPCCOO_02811 or OHIPCCOO_01613

187. formaldehyde transport via diffusion (extracellular to periplasm)
   formaldehyde [extracellular space] <=> formaldehyde [periplasm]
   Genes: OHIPCCOO_04359 or OHIPCCOO_03571 or OHIPCCOO_02811 or OHIPCCOO_01613

188. copper (Cu+2) transport via diffusion (extracellular to periplasm)
   copper(2+) [extracellular space] <=> copper(2+) [periplasm]
   Genes: OHIPCCOO_02811 or OHIPCCOO_01613 or OHIPCCOO_04359 or OHIPCCOO_03571

189. chloride (Cl-1) transport via diffusion (extracellular to periplasm)
   chloride [extracellular space] <=> chloride [periplasm]
   Genes: OHIPCCOO_04359 or OHIPCCOO_03571 or OHIPCCOO_02811 or OHIPCCOO_01613

190. D-cysteine transport via diffusion (extracellular to periplasm)
   D-cysteine zwitterion [extracellular space] <=> D-cysteine zwitterion [periplasm]
   Genes: OHIPCCOO_04359 or OHIPCCOO_03571 or OHIPCCOO_02811 or OHIPCCOO_01613

191. GMP transport via diffusion (extracellular to periplasm)
   guanosine 5'-monophosphate(2-) [extracellular space] <=> guanosine 5'-monophosphate(2-) [periplasm]
   Genes: OHIPCCOO_01613 or OHIPCCOO_04359 or OHIPCCOO_03571 or OHIPCCOO_02811

192. IMP transport via diffusion (extracellular to periplasm)
   IMP(2-) [extracellular space] <=> IMP(2-) [periplasm]
   Genes: OHIPCCOO_04359 or OHIPCCOO_03571 or OHIPCCOO_02811 or OHIPCCOO_01613

193. glycero-3-phospho-1-inositol transport via diffusion (extracellular to periplasm)
   1-(sn-glycero-3-O-phosphonato)-1D-myo-inositol [extracellular space] <=> 1-(sn-glycero-3-O-phosphonato)-1D-myo-inositol [periplasm]
   Genes: OHIPCCOO_04359 or OHIPCCOO_03571 or OHIPCCOO_02811 or OHIPCCOO_01613

194. glycerophoglycerol transport via diffusion (extracellular to periplasm)
   sn-glycero-3-phosphoglycerol(1-) [extracellular space] <=> sn-glycero-3-phosphoglycerol(1-) [periplasm]
   Genes: OHIPCCOO_04359 or OHIPCCOO_03571 or OHIPCCOO_02811 or OHIPCCOO_01613

195. glycero-3-phosphoethanolamine transport via diffusion (extracellular to periplasm)
   glycerophosphatidylethanolamine [extracellular space] <=> glycerophosphatidylethanolamine [periplasm]
   Genes: OHIPCCOO_03571 or OHIPCCOO_02811 or OHIPCCOO_01613 or OHIPCCOO_04359

196. glycero-3-phosphocholine transport via diffusion (extracellular to periplasm)
   choline alfoscerate [extracellular space] <=> choline alfoscerate [periplasm]
   Genes: OHIPCCOO_04359 or OHIPCCOO_03571 or OHIPCCOO_02811 or OHIPCCOO_01613

197. UMP transport via diffusion (extracellular to periplasm)
   uridine 5'-monophosphate(2-) [extracellular space] <=> uridine 5'-monophosphate(2-) [periplasm]
   Genes: OHIPCCOO_03571 or OHIPCCOO_02811 or OHIPCCOO_01613 or OHIPCCOO_04359

198. D-glucose 1-phosphate transport via diffusion
   D-glucopyranose 1-phosphate(2-) [extracellular space] <=> D-glucopyranose 1-phosphate(2-) [periplasm]
   Genes: OHIPCCOO_04359 or OHIPCCOO_03571 or OHIPCCOO_02811 or OHIPCCOO_01613

199. shikimate transport via diffusion (extracellular to periplasm)
   shikimate [extracellular space] <=> shikimate [periplasm]
   Genes: OHIPCCOO_04359 or OHIPCCOO_03571 or OHIPCCOO_02811 or OHIPCCOO_01613

200. Manganese (Mn+2) transport via diffusion (extracellular to periplasm)
   manganese(2+) [extracellular space] <=> manganese(2+) [periplasm]
   Genes: OHIPCCOO_04359 or OHIPCCOO_03571 or OHIPCCOO_02811 or OHIPCCOO_01613

201. D-galactose 1-phosphate transport via diffusion (extracellular to periplasm)
   alpha-D-galactose 1-phosphate(2-) [extracellular space] <=> alpha-D-galactose 1-phosphate(2-) [periplasm]
   Genes: OHIPCCOO_04359 or OHIPCCOO_03571 or OHIPCCOO_02811 or OHIPCCOO_01613

202. superoxide anion transport via diffusion (extracellular to periplasm)
   superoxide [extracellular space] <=> superoxide [periplasm]
   Genes: OHIPCCOO_02811 or OHIPCCOO_01613 or OHIPCCOO_04359 or OHIPCCOO_03571

203. L-homoserine transport via diffusion (extracellular to periplasm)
   L-homoserine [extracellular space] <=> L-homoserine [periplasm]
   Genes: OHIPCCOO_04359 or OHIPCCOO_03571 or OHIPCCOO_02811 or OHIPCCOO_01613

204. SO2 transport via diffusion (extracellular to periplasm)
   sulfur dioxide [extracellular space] <=> sulfur dioxide [periplasm]
   Genes: OHIPCCOO_04359 or OHIPCCOO_03571 or OHIPCCOO_02811 or OHIPCCOO_01613

205. dAMP transport via diffusion (extracellular to periplasm)
   2'-deoxyadenosine 5'-monophosphate(2-) [extracellular space] <=> 2'-deoxyadenosine 5'-monophosphate(2-) [periplasm]
   Genes: OHIPCCOO_04359 or OHIPCCOO_03571 or OHIPCCOO_02811 or OHIPCCOO_01613

206. dCMP transport via diffusion (extracellular to periplasm)
   2'-deoxycytosine 5'-monophosphate(2-) [extracellular space] <=> 2'-deoxycytosine 5'-monophosphate(2-) [periplasm]
   Genes: OHIPCCOO_04359 or OHIPCCOO_03571 or OHIPCCOO_02811 or OHIPCCOO_01613

207. dGMP transport via diffusion (extracellular to periplasm)
   2'-deoxyguanosine 5'-monophosphate(2-) [extracellular space] <=> 2'-deoxyguanosine 5'-monophosphate(2-) [periplasm]
   Genes: OHIPCCOO_04359 or OHIPCCOO_03571 or OHIPCCOO_02811 or OHIPCCOO_01613

208. dTMP transport via diffusion (extracellular to periplasm)
   dTMP(2-) [extracellular space] <=> dTMP(2-) [periplasm]
   Genes: OHIPCCOO_04359 or OHIPCCOO_03571 or OHIPCCOO_02811 or OHIPCCOO_01613

209. O-Acetyl-L-serine transport via diffusion (extracellular to periplasm)
   O-acetyl-L-serine [extracellular space] <=> O-acetyl-L-serine [periplasm]
   Genes: OHIPCCOO_02811 or OHIPCCOO_01613 or OHIPCCOO_04359 or OHIPCCOO_03571

210. D-alanyl-D-alanine (DalaDala) transport via diffusion (extracellular to periplasm)
   D-alanyl-D-alanine zwitterion [extracellular space] <=> D-alanyl-D-alanine zwitterion [periplasm]
   Genes: OHIPCCOO_04359 or OHIPCCOO_03571 or OHIPCCOO_02811 or OHIPCCOO_01613

211. Malate transport via diffusion (extracellular to periplasm)
   (S)-malate(2-) [extracellular space] <=> (S)-malate(2-) [periplasm]
   Genes: OHIPCCOO_04359 or OHIPCCOO_03571 or OHIPCCOO_02811 or OHIPCCOO_01613

212. nitrate transport via diffusion (extracellular to periplasm)
   nitrate [extracellular space] <=> nitrate [periplasm]
   Genes: OHIPCCOO_02811 or OHIPCCOO_04359 or OHIPCCOO_03571 or OHIPCCOO_01613

213. ribose transport via diffusion (extracellular to periplasm)
   D-ribofuranose [extracellular space] <=> D-ribofuranose [periplasm]
   Genes: OHIPCCOO_04359 or OHIPCCOO_03571 or OHIPCCOO_02811 or OHIPCCOO_01613

214. Thiamine transport via diffusion (extracellular to periplasm)
   thiamine(1+) [extracellular space] <=> thiamine(1+) [periplasm]
   Genes: OHIPCCOO_04359 or OHIPCCOO_03571 or OHIPCCOO_02811 or OHIPCCOO_01613

215. L-xylulose transport via diffusion (extracellular to periplasm)
   L-xylulose [extracellular space] <=> L-xylulose [periplasm]
   Genes: OHIPCCOO_04359 or OHIPCCOO_03571 or OHIPCCOO_02811 or OHIPCCOO_01613

216. Allose transport via diffusion (extracellular to periplasm)
   aldehydo-D-allose [extracellular space] <=> aldehydo-D-allose [periplasm]
   Genes: OHIPCCOO_03571 or OHIPCCOO_04359 or OHIPCCOO_02811 or OHIPCCOO_01613

217. dihydroxyphenylacetaldehyde transport via diffusion (extracellular to periplasm)
   3,4-dihydroxyphenylacetaldehyde [extracellular space] <=> 3,4-dihydroxyphenylacetaldehyde [periplasm]
   Genes: OHIPCCOO_04359 or OHIPCCOO_03571 or OHIPCCOO_02811 or OHIPCCOO_01613

218. L-proline transport via diffusion (extracellular to periplasm)
   L-proline [extracellular space] <=> L-proline [periplasm]
   Genes: OHIPCCOO_02811 or OHIPCCOO_01613 or OHIPCCOO_04359 or OHIPCCOO_03571

219. guanosine transport via diffusion (extracellular to periplasm)
   guanosine [extracellular space] <=> guanosine [periplasm]
   Genes: OHIPCCOO_04359 or OHIPCCOO_03571 or OHIPCCOO_02811 or OHIPCCOO_01613

220. D-sorbitol transport via diffusion (extracellular to periplasm)
   D-glucitol [extracellular space] <=> D-glucitol [periplasm]
   Genes: OHIPCCOO_04359 or OHIPCCOO_03571 or OHIPCCOO_02811 or OHIPCCOO_01613

221. formate transport via diffusion (extracellular to periplasm)
   formate [extracellular space] <=> formate [periplasm]
   Genes: OHIPCCOO_04359 or OHIPCCOO_03571 or OHIPCCOO_02811 or OHIPCCOO_01613

222. alpha-ketoglutarate transport via diffusion (extracellular to periplasm)
   2-oxoglutarate(2-) [extracellular space] <=> 2-oxoglutarate(2-) [periplasm]
   Genes: OHIPCCOO_04359 or OHIPCCOO_03571 or OHIPCCOO_02811 or OHIPCCOO_01613

223. allantoin transport via diffusion (extracellular to periplasm)
   1-(5-hydroxy-2-oxo-2,3-dihydroimidazol-4-yl)urea [extracellular space] <=> 1-(5-hydroxy-2-oxo-2,3-dihydroimidazol-4-yl)urea [periplasm]
   Genes: OHIPCCOO_04359 or OHIPCCOO_03571 or OHIPCCOO_02811 or OHIPCCOO_01613

224. L-asparagine transport via diffusion (extracellular to periplasm)
   L-asparagine [extracellular space] <=> L-asparagine [periplasm]
   Genes: OHIPCCOO_04359 or OHIPCCOO_03571 or OHIPCCOO_02811 or OHIPCCOO_01613

225. propanal transport via diffusion (extracellular to periplasm)
   propanal [extracellular space] <=> propanal [periplasm]
   Genes: OHIPCCOO_04359 or OHIPCCOO_03571 or OHIPCCOO_02811 or OHIPCCOO_01613

226. calcium (Ca+2) transport via diffusion (extracellular to periplasm), EC 3.6.3.8
   calcium(2+) [extracellular space] <=> calcium(2+) [periplasm]
   Genes: OHIPCCOO_04359 or OHIPCCOO_03571 or OHIPCCOO_02811 or OHIPCCOO_01613

227. copper (Cu+1) transport via diffusion (extracellular to periplasm)
   copper(1+) [extracellular space] <=> copper(1+) [periplasm]
   Genes: OHIPCCOO_04359 or OHIPCCOO_03571 or OHIPCCOO_02811 or OHIPCCOO_01613

228. (R)-Propane-1,2-diol transport via diffusion (extracellular to periplasm)
   (R)-propane-1,2-diol [extracellular space] <=> (R)-propane-1,2-diol [periplasm]
   Genes: OHIPCCOO_04359 or OHIPCCOO_03571 or OHIPCCOO_02811 or OHIPCCOO_01613

229. L-Prolinylglycine transport via diffusion (extracellular to periplasm)
   L-prolinylglycine zwitterion [extracellular space] <=> L-prolinylglycine zwitterion [periplasm]
   Genes: OHIPCCOO_04359 or OHIPCCOO_03571 or OHIPCCOO_02811 or OHIPCCOO_01613

230. fructose 6-phosphate transport via diffusion (extracellular to periplasm)
   beta-D-fructofuranose 6-phosphate(2-) [extracellular space] <=> beta-D-fructofuranose 6-phosphate(2-) [periplasm]
   Genes: OHIPCCOO_04359 or OHIPCCOO_03571 or OHIPCCOO_02811 or OHIPCCOO_01613

231. D-glucosamine 6-phosphate transport via diffusion (extracellular to periplasm)
   alpha-D-glucosamine 6-phosphate(1-) [extracellular space] <=> alpha-D-glucosamine 6-phosphate(1-) [periplasm]
   Genes: OHIPCCOO_04359 or OHIPCCOO_03571 or OHIPCCOO_02811 or OHIPCCOO_01613

232. L-Cysteinylglycine transport via diffusion (extracellular to periplasm)
   L-cysteinylglycine zwitterion [extracellular space] <=> L-cysteinylglycine zwitterion [periplasm]
   Genes: OHIPCCOO_04359 or OHIPCCOO_03571 or OHIPCCOO_02811 or OHIPCCOO_01613

233. glutathione (ox) transport via diffusion (extracellular to periplasm)
   glutathione disulfide(2-) [extracellular space] <=> glutathione disulfide(2-) [periplasm]
   Genes: OHIPCCOO_04359 or OHIPCCOO_03571 or OHIPCCOO_02811 or OHIPCCOO_01613

234. glutathione transport via diffusion (extracellular to periplasm)
   glutathionate(1-) [extracellular space] <=> glutathionate(1-) [periplasm]
   Genes: OHIPCCOO_04359 or OHIPCCOO_03571 or OHIPCCOO_02811 or OHIPCCOO_01613

235. L-galactonate transport via diffusion (extracellular to periplasm)
   L-galactonate [extracellular space] <=> L-galactonate [periplasm]
   Genes: OHIPCCOO_01613 or OHIPCCOO_02811 or OHIPCCOO_03571 or OHIPCCOO_04359

236. D-Malate transport via diffusion (extracellular to periplasm)
   (R)-malate(2-) [extracellular space] <=> (R)-malate(2-) [periplasm]
   Genes: OHIPCCOO_02811 or OHIPCCOO_01613 or OHIPCCOO_04359 or OHIPCCOO_03571

237. Orotate transport via diffusion (extracellular to periplasm)
   orotate [extracellular space] <=> orotate [periplasm]
   Genes: OHIPCCOO_02811 or OHIPCCOO_03571 or OHIPCCOO_01613 or OHIPCCOO_04359

238. 5-Dehydro-D-gluconate transport via diffusion (extracellular to periplasm)
   5-dehydro-D-gluconate [extracellular space] <=> 5-dehydro-D-gluconate [periplasm]
   Genes: OHIPCCOO_02811 or OHIPCCOO_04359 or OHIPCCOO_03571 or OHIPCCOO_01613

239. tungstate transport via diffusion (extracellular to periplasm)
   tungstate [extracellular space] <=> tungstate [periplasm]
   Genes: OHIPCCOO_03571 or OHIPCCOO_01613 or OHIPCCOO_02811 or OHIPCCOO_04359

240. 5-Methylthio-D-ribose transport via proton diffusion (extracellular to periplasm)
   S-methyl-5-thio-D-ribofuranose [extracellular space] <=> S-methyl-5-thio-D-ribofuranose [periplasm]
   Genes: OHIPCCOO_02811 or OHIPCCOO_03571 or OHIPCCOO_01613 or OHIPCCOO_04359

241. propionate transport via diffusion
   propionate [extracellular space] <=> propionate [periplasm]
   Genes: OHIPCCOO_04359 or OHIPCCOO_02811 or OHIPCCOO_03571 or OHIPCCOO_01613

242. psicoselysine transporter via diffusion (extracellular)
   psicosyllysine(1+) [extracellular space] <=> psicosyllysine(1+) [periplasm]
   Genes: OHIPCCOO_03571 or OHIPCCOO_01613 or OHIPCCOO_02811 or OHIPCCOO_04359

243. thymine transport via diffusion (extracellular to periplasm)
   thymine [extracellular space] <=> thymine [periplasm]
   Genes: OHIPCCOO_04359 or OHIPCCOO_02811 or OHIPCCOO_01613 or OHIPCCOO_03571

244. L-alanyl-D-glutamate transport via diffusion (extracellular to periplasm)
   L-alanyl-D-glutamate(1-) [extracellular space] <=> L-alanyl-D-glutamate(1-) [periplasm]
   Genes: OHIPCCOO_01613 or OHIPCCOO_02811 or OHIPCCOO_04359 or OHIPCCOO_03571

245. 3-hydroxypropionate transport via diffusion (extracellular to periplasm)
   3-hydroxypropionate [extracellular space] <=> 3-hydroxypropionate [periplasm]
   Genes: OHIPCCOO_02811 or OHIPCCOO_03571 or OHIPCCOO_01613 or OHIPCCOO_04359

246. Minocycline transport via diffusion (extracellular to periplasm)
   minocycline zwitterion [extracellular space] <=> minocycline zwitterion [periplasm]
   Genes: OHIPCCOO_02811 or OHIPCCOO_04359 or OHIPCCOO_03571 or OHIPCCOO_01613

247. Doxorubicin transport via diffusion (extracellular to periplasm)
   doxorubicin [extracellular space] <=> doxorubicin [periplasm]
   Genes: OHIPCCOO_03571 or OHIPCCOO_01613 or OHIPCCOO_02811 or OHIPCCOO_04359

248. selenate transport via diffusion (extracellular to periplasm)
   selenate [extracellular space] <=> selenate [periplasm]
   Genes: OHIPCCOO_02811 or OHIPCCOO_03571 or OHIPCCOO_01613 or OHIPCCOO_04359

249. Methanol transport via diffusion (extracellular to periplasm)
   methanol [extracellular space] <=> methanol [periplasm]
   Genes: OHIPCCOO_03571 or OHIPCCOO_02811 or OHIPCCOO_01613 or OHIPCCOO_04359

250. Tetracycline transport via diffusion (extracellular to periplasm)
   tetracycline zwitterion [extracellular space] <=> tetracycline zwitterion [periplasm]
   Genes: OHIPCCOO_03571 or OHIPCCOO_04359 or OHIPCCOO_02811 or OHIPCCOO_01613

251. Chloramphenicol transport via diffusion (extracellular to periplasm)
   chloramphenicol [extracellular space] <=> chloramphenicol [periplasm]
   Genes: OHIPCCOO_01613 or OHIPCCOO_03571 or OHIPCCOO_02811 or OHIPCCOO_04359

252. L-alanyl-L-glutamate transport via diffusion (extracellular to periplasm)
   L-alanyl-L-glutamate(1-) [extracellular space] <=> L-alanyl-L-glutamate(1-) [periplasm]
   Genes: OHIPCCOO_02811 or OHIPCCOO_04359 or OHIPCCOO_03571 or OHIPCCOO_01613

253. selenite transport via diffusion (extracellular to periplasm)
   selenite(2-) [extracellular space] <=> selenite(2-) [periplasm]
   Genes: OHIPCCOO_02811 or OHIPCCOO_03571 or OHIPCCOO_01613 or OHIPCCOO_04359

254. D-tartrate transport via diffusion (extracellular to periplasm)
   D-tartrate(2-) [extracellular space] <=> D-tartrate(2-) [periplasm]
   Genes: OHIPCCOO_02811 or OHIPCCOO_01613 or OHIPCCOO_04359 or OHIPCCOO_03571

255. Biotin transport via diffusion (extracellular to periplasm)
   biotinate [extracellular space] <=> biotinate [periplasm]
   Genes: OHIPCCOO_01613 or OHIPCCOO_02811 or OHIPCCOO_04359 or OHIPCCOO_03571

256. arbutin transport via diffusion (extracellular to periplasm)
   hydroquinone O-beta-D-glucopyranoside [extracellular space] => hydroquinone O-beta-D-glucopyranoside [periplasm]
   Genes: OHIPCCOO_01613 or OHIPCCOO_03571 or OHIPCCOO_02811 or OHIPCCOO_04359

257. pyridoxal transport via diffusion (extracellular)
   pyridoxal [extracellular space] <=> pyridoxal [periplasm]
   Genes: OHIPCCOO_01613 or OHIPCCOO_03571 or OHIPCCOO_02811 or OHIPCCOO_04359

258. pyridoxine transport via diffusion (extracellular)
   pyridoxine [extracellular space] <=> pyridoxine [periplasm]
   Genes: OHIPCCOO_01613 or OHIPCCOO_03571 or OHIPCCOO_02811 or OHIPCCOO_04359

259. D-xylonate transport via diffusion (extracellular)
   D-xylonate [extracellular space] <=> D-xylonate [periplasm]
   Genes: OHIPCCOO_02811 or OHIPCCOO_03571 or OHIPCCOO_01613

260. pyridoxamine transport via diffusion (extracellular)
   pyridoxaminium(1+) [extracellular space] <=> pyridoxaminium(1+) [periplasm]
   Genes: OHIPCCOO_01613 or OHIPCCOO_03571 or OHIPCCOO_02811 or OHIPCCOO_04359

261. Pseudouridine transport via diffusion (extracellular to periplasm)
   pseudouridine [extracellular space] <=> pseudouridine [periplasm]
   Genes: OHIPCCOO_03571 or OHIPCCOO_02811 or OHIPCCOO_01613 or OHIPCCOO_04359

262. chitobiose transport via diffusion (extracellular to periplasm)
   N,N'-diacetylchitobiose [extracellular space] <=> N,N'-diacetylchitobiose [periplasm]
   Genes: OHIPCCOO_01613 or OHIPCCOO_03571 or OHIPCCOO_02811 or OHIPCCOO_04359 or OHIPCCOO_03876

263. D-carnitine transport via diffusion (extracellular to periplasm)
   (S)-carnitine [extracellular space] <=> (S)-carnitine [periplasm]
   Genes: OHIPCCOO_02811 or OHIPCCOO_01613 or OHIPCCOO_04359 or OHIPCCOO_03571

264. Cellobiose transport via diffusion (extracellular to periplasm)
   cellobiose [extracellular space] <=> cellobiose [periplasm]
   Genes: OHIPCCOO_04359 or OHIPCCOO_02811 or OHIPCCOO_03571 or OHIPCCOO_01613

265. uric acid transport
   7H-purine-2,6,8-triol [extracellular space] <=> 7H-purine-2,6,8-triol [periplasm]
   Genes: OHIPCCOO_01613 or OHIPCCOO_04359 or OHIPCCOO_03571 or OHIPCCOO_02811

266. Fluoride transport via diffusion
   fluoride [periplasm] <=> fluoride [extracellular space]
   Genes: OHIPCCOO_04359 or OHIPCCOO_03571 or OHIPCCOO_01613 or OHIPCCOO_02811

267. L cystine transport via diffusion extracellular to periplasm
   L-cystine [extracellular space] <=> L-cystine [periplasm]
   Genes: OHIPCCOO_03571 or OHIPCCOO_04359 or OHIPCCOO_02811 or OHIPCCOO_01613

268. Quinate transport via diffusion (extracellular to periplasm)
   (-)-quinic acid [extracellular space] <=> (-)-quinic acid [periplasm]
   Genes: OHIPCCOO_01613 or OHIPCCOO_02811 or OHIPCCOO_04359 or OHIPCCOO_03571